Cardiolipin Biosynthesis CL(i-12:0/13:0/18:2(9Z,11Z)/a-25:0) (SMP0227992)

Organism: Homo sapiens
Category: Metabolite Pathway / Metabolic

Description:
Cardiolipin (CL) is an important component of the inner mitochondrial membrane where it constitutes about 20% of the total lipid composition. It is essential for the optimal function of numerous enzymes that are involved in mitochondrial energy metabolism (Wikipedia). Cardiolipin biosynthesis occurs mainly in the mitochondria, but there also exists an alternative synthesis route for CDP-diacylglycerol that takes place in the endoplasmic reticulum. This second route may supplement this pathway. All membrane-localized enzymes are coloured dark green in the image. First, dihydroxyacetone phosphate (or glycerone phosphate) from glycolysis is used by the cytosolic enzyme glycerol-3-phosphate dehydrogenase [NAD(+)] to synthesize sn-glycerol 3-phosphate. Second, the mitochondrial outer membrane enzyme glycerol-3-phosphate acyltransferase esterifies an acyl-group to the sn-1 position of sn-glycerol 3-phosphate to form 1-acyl-sn-glycerol 3-phosphate (lysophosphatidic acid or LPA). Third, the enzyme 1-acyl-sn-glycerol-3-phosphate acyltransferase converts LPA into phosphatidic acid (PA or 1,2-diacyl-sn-glycerol 3-phosphate) by esterifying an acyl-group to the sn-2 position of the glycerol backbone. PA is then transferred to the inner mitochondrial membrane to continue cardiolipin synthesis. Fourth, magnesium-dependent phosphatidate cytidylyltransferase catalyzes the conversion of PA into CDP-diacylglycerol. Fifth, CDP-diacylglycerol--glycerol-3-phosphate 3-phosphatidyltransferase synthesizes phosphatidylglycerophosphate (PGP). Sixth, phosphatidylglycerophosphatase and protein-tyrosine phosphatase dephosphorylates PGP to form phosphatidylglycerol (PG). Last, cardiolipin synthase catalyzes the synthesis of cardiolipin by transferring a phosphatidyl group from a second CDP-diacylglycerol to PG. It requires a divalent metal cation cofactor.

Proteins:
Glycerol-3-phosphate dehydrogenase [NAD(+)], cytoplasmic (GPD1, P21695); 1-Acyl-sn-glycerol-3-phosphate acyltransferase epsilon (AGPAT5, Q9NUQ2); Phosphatidate cytidylyltransferase 2 (CDS2, O95674); CDP-diacylglycerol--glycerol-3-phosphate 3-phosphatidyltransferase, mitochondrial (PGS1, Q32NB8); Phosphatidylglycerophosphatase and protein-tyrosine phosphatase 1 (PTPMT1, Q8WUK0); Cardiolipin synthase (CRLS1, Q9UJA2); Glycerol-3-phosphate acyltransferase

Genes in the diagram:
GPAM

Metabolites:
CDP-DG(18:2(9Z,11Z)/a-25:0); Coenzyme A; Cytidine monophosphate; Cytidine triphosphate; Dihydroxyacetone phosphate; Glycerol 3-phosphate; Hydrogen Ion; Isododecanoyl-CoA; LysoPA(i-12:0/0:0); NAD; NADH; PG(16:0/16:0); Phosphate; Pyrophosphate; Tridecanoyl-CoA; Water

Reactions among these elements:
1. Dihydroxyacetone phosphate + NADH => Glycerol 3-phosphate + NAD; catalysed by Glycerol-3-phosphate dehydrogenase [NAD(+)], cytoplasmic (GPD1)
2. Isododecanoyl-CoA + Glycerol 3-phosphate => Coenzyme A + LysoPA(i-12:0/0:0); catalysed by Glycerol-3-phosphate acyltransferase (GPAM)

References:
PMID 16678169, PMID 21173190, PMID 22409430, PMID 18238778, PMID 16460752, PMID 24549054, PMID 7772607, PMID 14702039, PMID 17974005